thymine degradation in an organism or community that the file does not name
Subsystem of akk_GCF_018847135.1 (Zhangjyfree/fast-mic-manuscript), a genome-scale metabolic model of an organism or community that the file does not name. It holds 5 reactions and 1 gene.

- H2O + 2 H+ + 3-Ureidopropanoate -> CO2 + NH3 + beta-Alanine in the cytosol. N-Carbamoyl-beta-alanine amidohydrolase (EC 3.5.1.6), encoded by NZ_CP072025_1_2512.
- H2O + 2 H+ + 3-Ureidoisobutyrate -> CO2 + NH3 + 3-Aminoisobutanoate in the cytosol. 3-Ureidoisobutyrate amidohydrolase (EC 3.5.1.6), encoded by NZ_CP072025_1_2512.
- H2O + 2 H+ + 2-Fluoro-3-ureidopropionic acid -> CO2 + NH3 + alpha-Fluoro-beta-alanine in the cytosol. alpha-fluoro-beta-ureidopropionic acid amidohydrolase (EC 3.5.1.6), encoded by NZ_CP072025_1_2512.
- H2O + 2 H+ + 3-Ureidoisobutyrate -> CO2 + NH3 + D-3-Amino-isobutanoate in the cytosol. 3-Ureidoisobutyrate amidohydrolase (EC 3.5.1.6), encoded by NZ_CP072025_1_2512.
- H2O + 2 H+ + 3-Ureidoisobutyrate -> CO2 + NH3 + L-3-Amino-isobutyrate in the cytosol. 3-Ureidoisobutyrate amidohydrolase (EC 3.5.1.6), encoded by NZ_CP072025_1_2512.